N-glycan degradation in Campylobacter coli 1909
Subsystem of AGORA2 Campylobacter coli 1909, a genome-scale metabolic model of Campylobacter coli 1909, version 2.01. It holds 4 reactions and 4 genes.

reaction | equation | compartment | EC | gene rule | PMID
AAGAAH: 1-beta-Aspartyl-N-acetyl-D-glucosaminylamine L-asparaginohydrolase | N4-(Acetyl-Beta-D-Glucosaminyl)Asparagine + H2O ⇌ N-acetyl-D-glucosamine + L-asparagine | cytosol | - | FOC43_RS01325 | -
ANANBGANANT: CMP-N-acetylneuraminate:alpha-N-acetylneuraminyl-2,3-beta-D-galactoside alpha-2,8-N-acetylneuraminyltransferase | CMP-N-acetyl-beta-neuraminate(2-) + alpha-N-acetylneuraminosyl-(2->3)-beta-D-galactosyl-(1->4)-beta-D-glucosylceramide(1-) ⇌ CMP + GD3 + H+ | cytosol | - | CCO55_RS02405 | -
ANANGAANT: CMP-N-acetylneuraminate:alpha-N-acetylneuraminyl-2,3-beta-D-galactoside alpha-2,8-N-acetylneuraminyltransferase | alpha-N-Acetylneuraminyl-2,3-beta-D-galactosyl-R + CMP-N-acetyl-beta-neuraminate(2-) ⇌ alpha-N-Acetylneuraminyl-2,8-alpha-N-acetylneuraminyl-2,3-beta-D- galactosyl-R + CMP + H+ | cytosol | - | CCO55_RS02405 | -
GALGGT: UDP-alpha-D-galactose:D-galactosyl-(1->4)-beta-D-glucosyl-R 3-beta-galactosyltransferase | D-Galactosyl-1,4-beta-D-glucosyl-R + UDP-D-galactose(2-) ⇌ D-Galactosyl-1,3-beta-D-galactosyl-1,4-beta-D-glucosyl-R + H+ + UDP | cytosol | - | WP_002778080.1 or CCO55_RS02185 | -

Genes: FOC43_RS01325, CCO55_RS02405, WP_002778080.1, CCO55_RS02185